Pathway: Metabolic pathways - Shewanella psychropiezotolerans (part 6 of 8)
KEGG pathway spsh01100
Organism: Shewanella psychropiezotolerans (Prokaryotes > Bacteria > other Gammaproteobacteria > Shewanella)
Projected from a reference pathway through KEGG orthologs, so not all of it need apply to this organism.
Only part of this genome's gene assignments is listed here.

## Further reactions
- (S)-1-Pyrroline-5-carboxylate <=> L-Proline. L-Proline + NAD+ <=> (S)-1-Pyrroline-5-carboxylate + NADH + H+ (R01248, EC 1.5.1.2). Catalysed by pyrroline-5-carboxylate reductase: FM037_21190.
- 3-(Methylthio)propanoyl-CoA <=> 3-(Methylthio)acryloyl-CoA. 3-(Methylthio)propanoyl-CoA + Acceptor <=> 3-(Methylthio)acryloyl-CoA + Reduced acceptor (R11130, EC 1.3.99.41). Catalysed by 3-(methylsulfanyl)propanoyl-CoA dehydrogenase: FM037_13775, FM037_17195.
- Phenylpyruvate <=> L-Phenylalanine. L-Phenylalanine + 2-Oxoglutarate <=> Phenylpyruvate + L-Glutamate (R00694, EC 2.6.1.1, 2.6.1.57, 2.6.1.9). Catalysed by aspartate aminotransferase: FM037_13725; histidinol-phosphate aminotransferase: FM037_16200; aromatic-amino-acid transaminase: FM037_14245.
- Prephenate <=> L-Arogenate. Oxaloacetate + L-Arogenate <=> L-Aspartate + Prephenate (R01731, EC 2.6.1.57). Catalysed by aromatic-amino-acid transaminase: FM037_14245.
- L-Ornithine <=> D-Ornithine (R00672, EC 5.1.1.10). Catalysed by amino-acid racemase: FM037_17310.
- Nitrate <=> Nitrite. Nitrite + H2O + 2 Oxidized ferredoxin <=> Nitrate + 2 Reduced ferredoxin (R00791, EC 1.7.7.2). Catalysed by ferredoxin-nitrate reductase: FM037_02540.
- Hexadecanoic acid <=> Palmitoyl-CoA. ATP + Hexadecanoic acid + CoA <=> AMP + Palmitoyl-CoA + Diphosphate (R01280, EC 6.2.1.3). Catalysed by long-chain-fatty-acid---CoA ligase: fadD (FM037_16065), FM037_18145, FM037_23265, FM037_26415, FM037_27880.
- Ubiquinone + NADH + H+ => Ubiquinol + NAD+. Ubiquinone + NADH + H+ + 4 H+ <=> Ubiquinol + NAD+ + 4 H+ (R11945, EC 7.1.1.2). Catalysed by NADH-quinone oxidoreductase subunit A: FM037_10830; NADH-quinone oxidoreductase subunit B: FM037_10825; NADH-quinone oxidoreductase subunit F: nuoF (FM037_10810); NADH-quinone oxidoreductase subunit G: nuoG (FM037_10805); NADH-quinone oxidoreductase subunit H: nuoH (FM037_10800); NADH-quinone oxidoreductase subunit I: nuoI (FM037_10795); NADH-quinone oxidoreductase subunit K: nuoK (FM037_10785); NADH-quinone oxidoreductase subunit L: nuoL (FM037_10780); NADH-quinone oxidoreductase subunit M: FM037_10775; NADH-quinone oxidoreductase subunit N: FM037_10770; NADH-quinone oxidoreductase subunit C/D: nuoC (FM037_10820).
- D-Ribose 5-phosphate <=> 5-Phospho-alpha-D-ribose 1-diphosphate. ATP + D-Ribose 5-phosphate <=> AMP + 5-Phospho-alpha-D-ribose 1-diphosphate (R01049, EC 2.7.6.1). Catalysed by ribose-phosphate pyrophosphokinase: FM037_06385.
- 2-Oxoadipate <=> Glutaryl-CoA. 2-Oxoadipate + CoA + NAD+ <=> Glutaryl-CoA + CO2 + NADH + H+ (R01933, EC 1.2.1.-). Catalysed by dihydrolipoyl dehydrogenase: lpdA; 2-oxoglutarate dehydrogenase E2 component (dihydrolipoamide succinyltransferase): odhB.
- Malonyl-[acyl-carrier protein] + Hexadecanoyl-[acp] <=> 3-Oxostearoyl-[acp]. Hexadecanoyl-[acp] + Malonyl-[acyl-carrier protein] <=> 3-Oxostearoyl-[acp] + Acyl-carrier protein + CO2 (R07762, EC 2.3.1.179, 2.3.1.41). Catalysed by 3-oxoacyl-[acyl-carrier-protein] synthase I: fabB, FM037_26525; 3-oxoacyl-[acyl-carrier-protein] synthase II: fabF, FM037_26540.
- 3-Oxostearoyl-[acp] <=> (3R)-3-Hydroxyoctadecanoyl-[acyl-carrier protein]. 3-Oxostearoyl-[acp] + NADPH + H+ <=> (3R)-3-Hydroxyoctadecanoyl-[acyl-carrier protein] + NADP+ (R07763, EC 1.1.1.100). Catalysed by 3-oxoacyl-[acyl-carrier protein] reductase: FM037_09505, fabG, FM037_19735.
- (3R)-3-Hydroxyoctadecanoyl-[acyl-carrier protein] <=> (2E)-Octadecenoyl-[acp]. (3R)-3-Hydroxyoctadecanoyl-[acyl-carrier protein] <=> (2E)-Octadecenoyl-[acp] + H2O (R07764, EC 2.3.1.-, 4.2.1.-). Catalysed by 3-hydroxyacyl-[acyl-carrier-protein] dehydratase: fabZ.
- Retinol <=> Retinal. Retinol + NAD+ <=> Retinal + NADH + H+ (R02124, EC 1.1.1.1). Catalysed by S-(hydroxymethyl)glutathione dehydrogenase / alcohol dehydrogenase: FM037_06640.
- CoA <=> Acyl-carrier protein. CoA + Apo-[acyl-carrier protein] <=> Adenosine 3',5'-bisphosphate + Acyl-carrier protein (R01625, EC 2.7.8.7). Catalysed by holo-[acyl-carrier protein] synthase: FM037_21635; enterobactin synthetase component D / holo-[acyl-carrier protein] synthase: FM037_13665, FM037_18435.
- Acyl-carrier protein <=> Pantetheine 4'-phosphate. Acyl-carrier protein + H2O <=> Pantetheine 4'-phosphate + Apo-[acyl-carrier protein] (R01623, EC 3.1.4.14). Catalysed by acyl carrier protein phosphodiesterase: FM037_10505.
- Pantetheine 4'-phosphate <=> Dephospho-CoA. Dephospho-CoA + H2O <=> Pantetheine 4'-phosphate + AMP (R03036, EC 3.6.1.9). Catalysed by nucleoside triphosphate diphosphatase: mazG (FM037_07515).
- Acetyl-CoA <=> Malonyl-CoA. Malonyl-CoA <=> Acetyl-CoA + CO2 (R00233, EC 4.1.1.9). Catalysed by malonyl-CoA decarboxylase: FM037_08900.
- Acetoacetyl-CoA <=> Acetoacetate. Succinyl-CoA + Acetoacetate <=> Succinate + Acetoacetyl-CoA (R00410, EC 2.8.3.5). Catalysed by 3-oxoacid CoA-transferase subunit B: FM037_19965.
- (S)-3-Hydroxybutanoyl-CoA <=> (R)-3-Hydroxybutanoyl-CoA (R03276, EC 5.1.2.3). Catalysed by 3-hydroxyacyl-CoA dehydrogenase / enoyl-CoA hydratase / 3-hydroxybutyryl-CoA epimerase: fadJ; 3-hydroxyacyl-CoA dehydrogenase / enoyl-CoA hydratase / 3-hydroxybutyryl-CoA epimerase / enoyl-CoA isomerase: fadB.
- (R)-3-Hydroxybutanoyl-CoA <=> Poly-beta-hydroxybutyrate. n (R)-3-Hydroxybutanoyl-CoA <=> Poly-beta-hydroxybutyrate + n CoA (R04254, EC 2.3.1.304). Catalysed by poly[(R)-3-hydroxyalkanoate] polymerase subunit PhaC: phaC (FM037_24825), phaC (FM037_25870).
- Crotonoyl-CoA <=> Butanoyl-CoA. Butanoyl-CoA + NAD+ <=> Crotonoyl-CoA + NADH + H+ (R01171, EC 1.3.1.44). Catalysed by enoyl-[acyl-carrier protein] reductase / trans-2-enoyl-CoA reductase (NAD+): FM037_19000.
- 3-Oxopropanoate <=> beta-Alanine. L-Alanine + 3-Oxopropanoate <=> Pyruvate + beta-Alanine (R00907, EC 2.6.1.18). Catalysed by beta-alanine--pyruvate transaminase: FM037_05720.
- 3-Oxopropanoate <=> beta-Alanine. beta-Alanine + 2-Oxoglutarate <=> 3-Oxopropanoate + L-Glutamate (R00908, EC 2.6.1.19). Catalysed by 4-aminobutyrate aminotransferase / (S)-3-amino-2-methylpropionate transaminase / 5-aminovalerate transaminase: gabT.
- Propanoyl-CoA <=> Propanoyl phosphate. Propanoyl-CoA + Orthophosphate <=> Propanoyl phosphate + CoA (R00921, EC 2.3.1.8). Catalysed by phosphate acetyltransferase: FM037_10720.
- Methylmalonate <=> (R)-Methylmalonyl-CoA. Methylmalonate + CoA + ATP <=> (R)-Methylmalonyl-CoA + AMP + Diphosphate (R03383, EC 6.2.1.-). Catalysed by malonyl-CoA/methylmalonyl-CoA synthetase: FM037_08905.
- Propanoyl-CoA <=> 2-Methylacetoacetyl-CoA. Propanoyl-CoA + Acetyl-CoA <=> CoA + 2-Methylacetoacetyl-CoA (R00927, EC 2.3.1.16). Catalysed by acetyl-CoA acyltransferase: fadA, fadI.
- Propanoyl-CoA <=> Enzyme N6-(S-propyldihydrolipoyl)lysine. Propanoyl-CoA + Enzyme N6-(dihydrolipoyl)lysine <=> CoA + Enzyme N6-(S-propyldihydrolipoyl)lysine (R10998, EC 2.3.1.168). Catalysed by 2-oxoisovalerate dehydrogenase E2 component (dihydrolipoyl transacylase): FM037_13135.
- 2,5-Dichloro-4-oxohex-2-enedioate <=> 2,5-Dichloro-carboxymethylenebut-2-en-4-olide. 2,5-Dichloro-carboxymethylenebut-2-en-4-olide + H2O <=> 2,5-Dichloro-4-oxohex-2-enedioate (R06835, EC 3.1.1.45). Catalysed by carboxymethylenebutenolidase: FM037_23485.
- Succinate <=> Fumarate. Succinate + 2 Ferricytochrome c <=> Fumarate + 2 Ferrocytochrome c (R13137, EC 1.3.2.4). Catalysed by fumarate reductase (cytochrome): FM037_23565.
- Fumarate <=> L-Aspartate. L-Aspartate <=> Fumarate + Ammonia (R00490, EC 4.3.1.1). Catalysed by aspartate ammonia-lyase: aspA (FM037_14440).
- L-Glutamate <=> L-Glutamine. L-Glutamine + H2O <=> L-Glutamate + Ammonia (R00256, EC 3.5.1.2, 6.3.5.5). Catalysed by glutaminase: glsB (FM037_21230); carbamoyl-phosphate synthase large subunit: carB; carbamoyl-phosphate synthase small subunit: carA.
- L-Glutamate <=> D-Glutamate (R00260, EC 5.1.1.3). Catalysed by glutamate racemase: FM037_26980.
- 2-Oxoglutarate <=> L-Glutamate. 2 L-Glutamate + NADP+ <=> L-Glutamine + 2-Oxoglutarate + NADPH + H+ (R00114, EC 1.4.1.13). Catalysed by glutamate synthase (NADPH) small chain: FM037_21780.
- L-Glutamate <=> (S)-1-Pyrroline-5-carboxylate. (S)-1-Pyrroline-5-carboxylate + NAD+ + 2 H2O <=> L-Glutamate + NADH + H+ (R00707, EC 1.2.1.88). Catalysed by RHH-type transcriptional regulator, proline utilization regulon repressor / proline dehydrogenase / delta 1-pyrroline-5-carboxylate dehydrogenase: putA.
- 2-Oxoglutarate <=> L-Glutamate. L-Glutamate + NAD+ + H2O <=> 2-Oxoglutarate + Ammonia + NADH + H+ (R00243, EC 1.4.1.2). Catalysed by glutamate dehydrogenase: FM037_12195.
- (4R)-4-Hydroxy-2-oxoglutarate <=> L-erythro-4-Hydroxyglutamate. L-erythro-4-Hydroxyglutamate + 2-Oxoglutarate <=> (4R)-4-Hydroxy-2-oxoglutarate + L-Glutamate (R05052, EC 2.6.1.1). Catalysed by aspartate aminotransferase: FM037_13725.
- L-erythro-4-Hydroxyglutamate <=> L-1-Pyrroline-3-hydroxy-5-carboxylate. L-1-Pyrroline-3-hydroxy-5-carboxylate + NAD+ + 2 H2O <=> L-erythro-4-Hydroxyglutamate + NADH + H+ (R04444, EC 1.2.1.88). Catalysed by RHH-type transcriptional regulator, proline utilization regulon repressor / proline dehydrogenase / delta 1-pyrroline-5-carboxylate dehydrogenase: putA.
- L-erythro-4-Hydroxyglutamate <=> L-1-Pyrroline-3-hydroxy-5-carboxylate. L-1-Pyrroline-3-hydroxy-5-carboxylate + NADP+ + 2 H2O <=> L-erythro-4-Hydroxyglutamate + NADPH + H+ (R04445, EC 1.2.1.88). Catalysed by RHH-type transcriptional regulator, proline utilization regulon repressor / proline dehydrogenase / delta 1-pyrroline-5-carboxylate dehydrogenase: putA.
- L-erythro-4-Hydroxyglutamate <=> L-4-Hydroxyglutamate semialdehyde. L-erythro-4-Hydroxyglutamate + NADH + H+ <=> L-4-Hydroxyglutamate semialdehyde + NAD+ + H2O (R05051, EC 1.2.1.88). Catalysed by RHH-type transcriptional regulator, proline utilization regulon repressor / proline dehydrogenase / delta 1-pyrroline-5-carboxylate dehydrogenase: putA.
- L-Serine + Glyoxylate <=> Glycine + Hydroxypyruvate. L-Serine + Pyruvate <=> Hydroxypyruvate + L-Alanine (R00585, EC 2.6.1.51). Catalysed by alanine-glyoxylate transaminase / serine-glyoxylate transaminase / serine-pyruvate transaminase: FM037_15075, FM037_25310.
- Glycine <=> L-2-Amino-3-oxobutanoic acid. Acetyl-CoA + Glycine <=> CoA + L-2-Amino-3-oxobutanoic acid (R00371, EC 2.3.1.29). Catalysed by glycine C-acetyltransferase: FM037_00535.
- Glycine <=> L-Threonine. L-Threonine <=> Glycine + Acetaldehyde (R00751, EC 4.1.2.48). Catalysed by threonine aldolase: ltaE (FM037_21110).
- L-Threonine <=> L-2-Amino-3-oxobutanoic acid. L-Threonine + NAD+ <=> L-2-Amino-3-oxobutanoic acid + NADH + H+ (R01465, EC 1.1.1.103). Catalysed by threonine 3-dehydrogenase: FM037_00530.
- Ammonia <=> Hydroxylamine. Ammonia + NAD+ + H2O <=> Hydroxylamine + NADH + H+ (R00143, EC 1.7.99.1). Catalysed by hydroxylamine reductase: hcp (FM037_21555).
- Ammonia <=> Carbamoyl phosphate. ATP + Ammonia + HCO3- <=> ADP + Carbamoyl phosphate + H2O (R00150, EC 2.7.2.2). Catalysed by carbamate kinase: arcC (FM037_08565).
- Acetate <=> Acetyl adenylate. ATP + Acetate <=> Diphosphate + Acetyl adenylate (R00316, EC 6.2.1.1). Catalysed by acetyl-CoA synthetase: acs.
- Acetyl adenylate <=> Acetyl-CoA. Acetyl adenylate + CoA <=> AMP + Acetyl-CoA (R00236, EC 6.2.1.1). Catalysed by acetyl-CoA synthetase: acs.
- Acetaldehyde <=> Acetate. Acetaldehyde + NADP+ + H2O <=> Acetate + NADPH + H+ (R00711, EC 1.2.1.-). Catalysed by aldehyde dehydrogenase: FM037_01390.
- Acetaldehyde <=> Phosphonoacetaldehyde. Phosphonoacetaldehyde + H2O <=> Acetaldehyde + Orthophosphate (R00747, EC 3.11.1.1). Catalysed by phosphonoacetaldehyde hydrolase: FM037_07405.
- Acetyl phosphate <=> Acetate. Acetyl phosphate + H2O <=> Acetate + Orthophosphate (R00317, EC 3.6.1.7). Catalysed by acylphosphatase: FM037_17915.
- Pyruvate <=> Acetyl-CoA. Acetyl-CoA + Formate <=> CoA + Pyruvate (R00212, EC 2.3.1.54). Catalysed by formate C-acetyltransferase: pflB (FM037_10740).
- Pyruvate <=> (R)-Lactate. (R)-Lactate + NAD+ <=> Pyruvate + NADH + H+ (R00704, EC 1.1.1.28). Catalysed by D-lactate dehydrogenase: FM037_23490.
- Pyruvate <=> L-Cysteine. L-Cysteine + H2O <=> Hydrogen sulfide + Pyruvate + Ammonia (R00782, EC 4.4.1.13, 4.4.1.28). Catalysed by cysteine-S-conjugate beta-lyase: FM037_12095; L-cysteine desulfidase: FM037_15330.
- L-Cystine <=> Thiocysteine. L-Cystine + H2O <=> Pyruvate + Ammonia + Thiocysteine (R02408, EC 4.4.1.13). Catalysed by cysteine-S-conjugate beta-lyase: FM037_12095.
- L-Cysteate <=> 3-Sulfopyruvate. L-Cysteate + 2-Oxoglutarate <=> 3-Sulfopyruvate + L-Glutamate (R02433, EC 2.6.1.1). Catalysed by aspartate aminotransferase: FM037_13725.
- L-Cysteate <=> Pyruvate. L-Cysteate + H2O <=> Pyruvate + HSO3- + Ammonia (R07634, EC 4.4.1.25). Catalysed by L-cysteate sulfo-lyase: FM037_08130.
- D-Alanine <=> D-Alanyl-D-alanine. ATP + 2 D-Alanine <=> ADP + Orthophosphate + D-Alanyl-D-alanine (R01150, EC 6.3.2.4). Catalysed by D-alanine-D-alanine ligase: FM037_15830.
- Pyruvate <=> Mercaptopyruvate. Mercaptopyruvate + Thioredoxin <=> Hydrogen sulfide + Pyruvate + Thioredoxin disulfide (R03105, EC 2.8.1.2). Catalysed by thiosulfate/3-mercaptopyruvate sulfurtransferase: FM037_16880.
- L-Cysteine <=> D-Cysteine (R00903, EC 5.1.1.10). Catalysed by amino-acid racemase: FM037_17310.
- 3-Sulfinylpyruvate <=> 3-Sulfino-L-alanine. 3-Sulfino-L-alanine + 2-Oxoglutarate <=> 3-Sulfinylpyruvate + L-Glutamate (R02619, EC 2.6.1.1). Catalysed by aspartate aminotransferase: FM037_13725.
- 3-Sulfino-L-alanine <=> Sulfur dioxide. 3-Sulfino-L-alanine <=> L-Alanine + Sulfur dioxide (R00863, EC 4.1.1.12). Catalysed by aspartate 4-decarboxylase: FM037_05185.
- L-Cysteine + [Enzyme]-cysteine <=> [Enzyme]-S-sulfanylcysteine. [Enzyme]-cysteine + L-Cysteine <=> [Enzyme]-S-sulfanylcysteine + L-Alanine (R07460, EC 2.8.1.7). Catalysed by cysteine desulfurase: FM037_10595, FM037_24515.
- Mercaptopyruvate <=> L-Cysteine. L-Cysteine + 2-Oxoglutarate <=> Mercaptopyruvate + Glutamate (R00896, EC 2.6.1.1). Catalysed by aspartate aminotransferase: FM037_13725.
- Phosphoenolpyruvate <=> Pyruvate. Nucleoside triphosphate + Pyruvate <=> NDP + Phosphoenolpyruvate (R02320, EC 2.7.1.40). Catalysed by pyruvate kinase: pyk.
- Oxaloacetate <=> L-Aspartate. L-Aspartate + H2O + Oxygen <=> Oxaloacetate + Ammonia + Hydrogen peroxide (R00357, EC 1.4.3.16). Catalysed by L-aspartate oxidase: nadB.
- Oxaloacetate <=> Pyruvate. Oxaloacetate + 2 Sodium cation <=> Pyruvate + CO2 + 2 Sodium cation (R12212, EC 7.2.4.2). Catalysed by oxaloacetate decarboxylase (Na+ extruding) subunit alpha: oadA (FM037_07640); carboxybiotin decarboxylase: FM037_07645.
- Glycine + Glyoxylate <=> D-erythro-3-Hydroxyaspartate. D-erythro-3-Hydroxyaspartate <=> Glycine + Glyoxylate (R09718, EC 4.1.3.41). Catalysed by 3-hydroxy-D-aspartate aldolase: FM037_15100.
- Glyoxylate <=> Glycolate. Glycolate + NAD+ <=> Glyoxylate + NADH + H+ (R00717, EC 1.1.1.29). Catalysed by glycerate dehydrogenase: FM037_22930.
- 2-Oxoglutarate <=> Succinyl-CoA. 2-Oxoglutarate + CoA + NAD+ <=> Succinyl-CoA + CO2 + NADH + H+ (R08549, EC 1.2.1.105). Catalysed by 2-oxoglutarate dehydrogenase E1 component: sucA; dihydrolipoyl dehydrogenase: lpdA; 2-oxoglutarate dehydrogenase E2 component (dihydrolipoamide succinyltransferase): odhB.
- D-Glutamate <=> D-Glutamine. D-Glutamine + H2O <=> D-Glutamate + Ammonia (R01579, EC 3.5.1.2). Catalysed by glutaminase: glsB.
- L-Glutamine <=> D-Glutamine (R00579, EC 5.1.1.10). Catalysed by amino-acid racemase: FM037_17310.
- Long-chain acyl-[acyl-carrier protein] <=> 5'-Methylthioadenosine. Acyl-[acyl-carrier protein] + S-Adenosyl-L-methionine <=> Acyl-carrier protein + 5'-Methylthioadenosine + N-Acyl-L-homoserine lactone (R08940, EC 2.3.1.184). Catalysed by acyl homoserine lactone synthase: FM037_05905.
- Succinate semialdehyde <=> 2,4-Dihydroxyhept-2-enedioate. Succinate semialdehyde + Pyruvate <=> 2,4-Dihydroxyhept-2-enedioate (R01647, EC 4.1.2.52). Catalysed by 4-hydroxy-2-oxoheptanedioate aldolase: FM037_27815.
- 2-Methylprop-2-enoyl-CoA <=> (S)-3-Hydroxyisobutyryl-CoA. 2-Methylprop-2-enoyl-CoA + H2O <=> (S)-3-Hydroxyisobutyryl-CoA (R04224, EC 4.2.1.17). Catalysed by 3-hydroxyacyl-CoA dehydrogenase / enoyl-CoA hydratase / 3-hydroxybutyryl-CoA epimerase: fadJ; 3-hydroxyacyl-CoA dehydrogenase / enoyl-CoA hydratase / 3-hydroxybutyryl-CoA epimerase / enoyl-CoA isomerase: fadB.
- (S)-3-Hydroxyisobutyrate <=> (S)-Methylmalonate semialdehyde. (S)-3-Hydroxyisobutyrate + NAD+ <=> (S)-Methylmalonate semialdehyde + NADH + H+ (R05066, EC 1.1.1.31). Catalysed by 3-hydroxyisobutyrate dehydrogenase: mmsB (FM037_19740).
- (S)-Methylmalonate semialdehyde <=> Propanoyl-CoA. (S)-Methylmalonate semialdehyde + CoA + NAD+ <=> Propanoyl-CoA + CO2 + NADH + H+ (R00935, EC 1.2.1.27). Catalysed by malonate-semialdehyde dehydrogenase (acetylating) / methylmalonate-semialdehyde dehydrogenase: FM037_05715, FM037_19760.
- (S)-Methylmalonate semialdehyde <=> L-3-Aminoisobutanoate. L-Alanine + (S)-Methylmalonate semialdehyde <=> Pyruvate + L-3-Aminoisobutanoate (R04187, EC 2.6.1.18). Catalysed by beta-alanine--pyruvate transaminase: FM037_05720.
- (S)-Methylmalonate semialdehyde <=> L-3-Aminoisobutanoate. L-3-Aminoisobutanoate + 2-Oxoglutarate <=> (S)-Methylmalonate semialdehyde + L-Glutamate (R04188, EC 2.6.1.22). Catalysed by 4-aminobutyrate aminotransferase / (S)-3-amino-2-methylpropionate transaminase / 5-aminovalerate transaminase: gabT.
- 2-Methylpropanoyl-CoA <=> [Dihydrolipoyllysine-residue (2-methylpropanoyl)transferase] S-(2-methylpropanoyl)dihydrolipoyllysine. 2-Methylpropanoyl-CoA + Enzyme N6-(dihydrolipoyl)lysine <=> CoA + [Dihydrolipoyllysine-residue (2-methylpropanoyl)transferase] S-(2-methylpropanoyl)dihydrolipoyllysine (R02662, EC 2.3.1.168). Catalysed by 2-oxoisovalerate dehydrogenase E2 component (dihydrolipoyl transacylase): FM037_13135.
- (9Z,12Z,15Z)-Octadecatrienoic acid <=> Phosphatidylcholine. Phosphatidylcholine + H2O <=> 1-Acyl-sn-glycero-3-phosphocholine + (9Z,12Z,15Z)-Octadecatrienoic acid (R07859, EC 3.1.1.4). Catalysed by phospholipase A1/A2: FM037_22585.
- (9Z,12Z,15Z)-Octadecatrienoic acid <=> Phosphatidylcholine. Phosphatidylcholine + H2O <=> 2-Acyl-sn-glycero-3-phosphocholine + (9Z,12Z,15Z)-Octadecatrienoic acid (R07860, EC 3.1.1.32). Catalysed by phospholipase A1/A2: FM037_22585.
- Phenylpyruvate <=> 2-Hydroxyphenylacetate. Phenylpyruvate + Oxygen <=> 2-Hydroxyphenylacetate + CO2 (R01372, EC 1.13.11.27). Catalysed by 4-hydroxyphenylpyruvate dioxygenase: hppD.
- 2-Phenylacetamide <=> Phenylacetic acid. 2-Phenylacetamide + H2O <=> Phenylacetic acid + Ammonia (R02540, EC 3.5.1.4). Catalysed by amidase: FM037_08765.
- Phenylacetic acid <=> Phenylacetaldehyde. Phenylacetaldehyde + NAD+ + H2O <=> Phenylacetic acid + NADH + H+ (R02536, EC 1.2.1.39). Catalysed by phenylacetaldehyde dehydrogenase: FM037_08290.
- L-Phenylalanine <=> N-Acetyl-L-phenylalanine. Acetyl-CoA + L-Phenylalanine <=> CoA + N-Acetyl-L-phenylalanine (R00693, EC 2.3.1.53). Catalysed by L-phenylalanine/L-methionine N-acetyltransferase: FM037_15810, FM037_22845.
- L-Phenylalanine <=> L-Tyrosine. Tetrahydrobiopterin + L-Phenylalanine + Oxygen <=> Dihydrobiopterin + L-Tyrosine + H2O (R01795, EC 1.14.16.1). Catalysed by phenylalanine-4-hydroxylase: FM037_10205.
- 4-Hydroxyphenylacetaldehyde <=> 4-Hydroxyphenylacetate. 4-Hydroxyphenylacetaldehyde + NAD+ + H2O <=> 4-Hydroxyphenylacetate + NADH + H+ (R02695, EC 1.2.1.39). Catalysed by phenylacetaldehyde dehydrogenase: FM037_08290.
- Itaconate <=> Itaconyl-CoA. ATP + Itaconate + CoA <=> ADP + Orthophosphate + Itaconyl-CoA (R02404, EC 6.2.1.5). Catalysed by succinyl-CoA synthetase alpha subunit: sucD; succinyl-CoA synthetase beta subunit: sucC.
- GTP <=> GMP. GTP + H2O <=> GMP + Diphosphate (R00426, EC 3.6.1.9). Catalysed by nucleoside triphosphate diphosphatase: mazG.
- GTP <=> Guanosine 3'-diphosphate 5'-triphosphate. ATP + GTP <=> AMP + Guanosine 3'-diphosphate 5'-triphosphate (R00429, EC 2.7.6.5). Catalysed by GTP pyrophosphokinase: relA (FM037_07510); GTP diphosphokinase / guanosine-3',5'-bis(diphosphate) 3'-diphosphatase: spoT (FM037_26395).
- Guanosine 3'-diphosphate 5'-triphosphate <=> Guanosine 3',5'-bis(diphosphate). Guanosine 3'-diphosphate 5'-triphosphate + H2O <=> Guanosine 3',5'-bis(diphosphate) + Orthophosphate (R03409, EC 3.6.1.11, 3.6.1.40). Catalysed by exopolyphosphatase / guanosine-5'-triphosphate,3'-diphosphate pyrophosphatase: FM037_24950.
- Guanosine 3',5'-bis(diphosphate) <=> GDP. Guanosine 3',5'-bis(diphosphate) + H2O <=> GDP + Diphosphate (R00336, EC 3.1.7.2). Catalysed by GTP diphosphokinase / guanosine-3',5'-bis(diphosphate) 3'-diphosphatase: spoT.
- GDP <=> GTP. GTP + Pyruvate <=> GDP + Phosphoenolpyruvate (R00430, EC 2.7.1.40). Catalysed by pyruvate kinase: pyk.
- GTP <=> 3',5'-Cyclic GMP. GTP <=> 3',5'-Cyclic GMP + Diphosphate (R00434, EC 4.6.1.1). Catalysed by adenylate cyclase: FM037_21750, FM037_22520; adenylate cyclase, class 1: FM037_25050; adenylate cyclase, class 2: cyaB (FM037_25840).
- GMP <=> Guanosine. ATP + Guanosine <=> ADP + GMP (R01228, EC 2.7.1.73). Catalysed by inosine kinase: FM037_17965.
- Guanine <=> GMP. GMP + Diphosphate <=> Guanine + 5-Phospho-alpha-D-ribose 1-diphosphate (R01229, EC 2.4.2.8). Catalysed by hypoxanthine phosphoribosyltransferase: hpt (FM037_23770).
- Xanthine <=> Xanthosine 5'-phosphate. Xanthosine 5'-phosphate + Diphosphate <=> Xanthine + 5-Phospho-alpha-D-ribose 1-diphosphate (R02142, EC 2.4.2.8). Catalysed by hypoxanthine phosphoribosyltransferase: hpt.
- Xanthosine 5'-phosphate <=> Xanthosine. Xanthosine 5'-phosphate + H2O <=> Xanthosine + Orthophosphate (R02719, EC 3.1.3.5). Catalysed by 5'-nucleotidase: FM037_09310; 5'-nucleotidase: FM037_11710; 5'/3'-nucleotidase: surE, FM037_28290; 5'-nucleotidase / UDP-sugar diphosphatase: FM037_16970, FM037_16975.
- Xanthosine <=> Xanthine. Xanthosine + Orthophosphate <=> Xanthine + alpha-D-Ribose 1-phosphate (R02297, EC 2.4.2.1). Catalysed by purine-nucleoside phosphorylase: xapA; purine-nucleoside phosphorylase: deoD; purine/pyrimidine-nucleoside phosphorylase: FM037_02550.
- dGTP <=> dGMP. dGTP + H2O <=> dGMP + Diphosphate (R01855, EC 3.6.1.-). Catalysed by XTP/dITP diphosphohydrolase: rdgB (FM037_21205).
- dGTP <=> Deoxyguanosine. dGTP + H2O <=> Deoxyguanosine + Triphosphate (R01856, EC 3.1.5.1). Catalysed by dGTPase: FM037_13055.
- Deoxyguanosine <=> dGMP. dGMP + H2O <=> Deoxyguanosine + Orthophosphate (R01968, EC 3.1.3.5, 3.1.3.89). Catalysed by 5'-nucleotidase: FM037_09310; 5'-nucleotidase: FM037_11710; 5'/3'-nucleotidase: surE, FM037_28290; 5'-deoxynucleotidase: FM037_13060; 5'-nucleotidase / UDP-sugar diphosphatase: FM037_16970, FM037_16975.
- Deoxyguanosine <=> Guanine. Deoxyguanosine + Orthophosphate <=> Guanine + 2-Deoxy-D-ribose 1-phosphate (R01969, EC 2.4.2.1). Catalysed by purine-nucleoside phosphorylase: xapA; purine-nucleoside phosphorylase: deoD.
- GTP <=> dGTP. GTP + Formate <=> dGTP + CO2 + H2O (R11633, EC 1.1.98.6). Catalysed by ribonucleoside-triphosphate reductase (formate): nrdD (FM037_18725).
- Dihydrofolate <=> Folate. Dihydrofolate + NAD+ <=> Folate + NADH + H+ (R02235, EC 1.5.1.3). Catalysed by dihydrofolate reductase: folA.
- Folate <=> Tetrahydrofolate. Tetrahydrofolate + 2 NAD+ <=> Folate + 2 NADH + 2 H+ (R00937, EC 1.5.1.3). Catalysed by dihydrofolate reductase: folA.
- Tetrahydrofolate <=> 10-Formyltetrahydrofolate. 10-Formyltetrahydrofolate + H2O <=> Formate + Tetrahydrofolate (R00944, EC 3.5.1.10). Catalysed by formyltetrahydrofolate deformylase: purU (FM037_12715), purU (FM037_20210).
- Folinic acid <=> 5,10-Methenyltetrahydrofolate. ATP + Folinic acid + H+ <=> ADP + Orthophosphate + 5,10-Methenyltetrahydrofolate (R02301, EC 6.3.3.2). Catalysed by 5-formyltetrahydrofolate cyclo-ligase: FM037_23205.
- Tetrahydrofolate <=> 10-Formyltetrahydrofolate. L-Methionyl-tRNA + 10-Formyltetrahydrofolate <=> Tetrahydrofolate + N-Formylmethionyl-tRNA (R03940, EC 2.1.2.9). Catalysed by methionyl-tRNA formyltransferase: FM037_00180.
- Tetrahydrofolate <=> 5,10-Methenyltetrahydrofolate. 5'-Phosphoribosylglycinamide + 5,10-Methenyltetrahydrofolate + H2O <=> 5'-Phosphoribosyl-N-formylglycinamide + Tetrahydrofolate (R04326, EC 2.1.2.2). Catalysed by phosphoribosylglycinamide formyltransferase 1: purN.
- Folate <=> Tetrahydrofolate. Tetrahydrofolate + 2 NADP+ <=> Folate + 2 NADPH + 2 H+ (R00940, EC 1.5.1.3). Catalysed by dihydrofolate reductase: folA.
- Dihydrofolate <=> Folate. Dihydrofolate + NADP+ <=> Folate + NADPH + H+ (R02236, EC 1.5.1.3). Catalysed by dihydrofolate reductase: folA.
- Hydrogen sulfide <=> Thiosulfate. Thiosulfate + Menaquinol <=> Sulfite + Hydrogen sulfide + Menaquinone (R10149, EC 1.8.5.5). Catalysed by thiosulfate reductase / polysulfide reductase chain A: phsA (FM037_24400).
- Thiosulfate <=> Sulfite. Thiosulfate + Cyanide ion <=> Sulfite + Thiocyanate (R01931, EC 2.8.1.1). Catalysed by thiosulfate/3-mercaptopyruvate sulfurtransferase: FM037_16880; thiosulfate sulfurtransferase: glpE (FM037_00525); thiosulfate sulfurtransferase: FM037_18660.
- Sulfite <=> Sulfate. Sulfite + H2O + 2 Ferricytochrome c <=> Sulfate + 2 Ferrocytochrome c + 2 H+ (R00528, EC 1.8.2.1). Catalysed by sulfite dehydrogenase (cytochrome) subunit A: FM037_08685.
- P1,P4-Bis(5'-adenosyl)tetraphosphate <=> ADP. P1,P4-Bis(5'-adenosyl)tetraphosphate + H2O <=> 2 ADP (R00125, EC 3.6.1.41). Catalysed by bis(5'-nucleosyl)-tetraphosphatase (symmetrical): FM037_22980.
- AMP <=> Adenine. AMP + H2O <=> Adenine + D-Ribose 5-phosphate (R00182, EC 3.2.2.4). Catalysed by pyrimidine/purine-5'-nucleotide nucleosidase: FM037_20630.
- Adenosine <=> Adenine. Adenosine + Orthophosphate <=> Adenine + alpha-D-Ribose 1-phosphate (R01561, EC 2.4.2.1). Catalysed by purine-nucleoside phosphorylase: xapA; purine-nucleoside phosphorylase: deoD; purine-nucleoside/S-methyl-5'-thioadenosine phosphorylase / adenosine deaminase: pgeF; purine/pyrimidine-nucleoside phosphorylase: FM037_02550.
- AMP <=> Adenine. AMP + Diphosphate <=> Adenine + 5-Phospho-alpha-D-ribose 1-diphosphate (R00190, EC 2.4.2.7). Catalysed by adenine phosphoribosyltransferase: FM037_18005.
- ATP <=> AMP. ATP + H2O <=> AMP + Diphosphate (R00087, EC 3.6.1.9). Catalysed by nucleoside triphosphate diphosphatase: mazG.
- ATP <=> 3',5'-Cyclic AMP. ATP <=> 3',5'-Cyclic AMP + Diphosphate (R00089, EC 4.6.1.1). Catalysed by adenylate cyclase: FM037_21750, FM037_22520; adenylate cyclase, class 1: FM037_25050; adenylate cyclase, class 2: cyaB.
- 3',5'-Cyclic AMP <=> AMP. 3',5'-Cyclic AMP + H2O <=> AMP (R00191, EC 3.1.4.53). Catalysed by 3',5'-cyclic-AMP phosphodiesterase: FM037_05195.
- dATP <=> dADP. dATP + Pyruvate <=> dADP + Phosphoenolpyruvate (R01138, EC 2.7.1.40). Catalysed by pyruvate kinase: pyk.
- dADP <=> dAMP. ATP + dAMP <=> ADP + dADP (R01547, EC 2.7.4.3). Catalysed by adenylate kinase: FM037_17975.
- dAMP <=> Deoxyadenosine. dAMP + H2O <=> Deoxyadenosine + Orthophosphate (R02088, EC 3.1.3.5, 3.1.3.89). Catalysed by 5'-nucleotidase: FM037_09310; 5'-nucleotidase: FM037_11710; 5'/3'-nucleotidase: surE, FM037_28290; 5'-deoxynucleotidase: FM037_13060; 5'-nucleotidase / UDP-sugar diphosphatase: FM037_16970, FM037_16975.
- Deoxyadenosine <=> Deoxyinosine. Deoxyadenosine + H2O <=> Deoxyinosine + Ammonia (R02556, EC 3.5.4.4). Catalysed by adenosine deaminase: FM037_05955.
- Deoxyadenosine <=> Adenine. Deoxyadenosine + Orthophosphate <=> Adenine + 2-Deoxy-D-ribose 1-phosphate (R02557, EC 2.4.2.1). Catalysed by purine-nucleoside phosphorylase: xapA; purine-nucleoside phosphorylase: deoD.
- ATP <=> dATP. ATP + Formate <=> dATP + CO2 + H2O (R11634, EC 1.1.98.6). Catalysed by ribonucleoside-triphosphate reductase (formate): nrdD.
- Dimethyl sulfide <=> Dimethyl sulfoxide. Dimethyl sulfide + Menaquinone + H2O <=> Dimethyl sulfoxide + Menaquinol (R09501, EC 1.8.5.3). Catalysed by anaerobic dimethyl sulfoxide reductase subunit A: FM037_01250; anaerobic dimethyl sulfoxide reductase subunit B: dmsB (FM037_01255).
- L-Methionine <=> Methanethiol. L-Methionine + H2O <=> Methanethiol + Ammonia + 2-Oxobutanoate (R00654, EC 4.4.1.11). Catalysed by methionine-gamma-lyase: FM037_18940.
- L-Methionine <=> L-Methionine S-oxide. L-Methionine + Thioredoxin disulfide + H2O <=> L-Methionine S-oxide + Thioredoxin (R02025, EC 1.8.4.14). Catalysed by L-methionine (R)-S-oxide reductase: FM037_12150.
- 1-(5'-Phosphoribosyl)-5-amino-4-imidazolecarboxamide <=> 5-Amino-4-imidazolecarboxyamide. 1-(5'-Phosphoribosyl)-5-amino-4-imidazolecarboxamide + Diphosphate <=> 5-Amino-4-imidazolecarboxyamide + 5-Phospho-alpha-D-ribose 1-diphosphate (R04378, EC 2.4.2.7). Catalysed by adenine phosphoribosyltransferase: FM037_18005.
- IMP <=> Inosine. ATP + Inosine <=> ADP + IMP (R01131, EC 2.7.1.73). Catalysed by inosine kinase: FM037_17965.
- Hypoxanthine <=> Deoxyinosine. Deoxyinosine + Orthophosphate <=> Hypoxanthine + 2-Deoxy-D-ribose 1-phosphate (R02748, EC 2.4.2.1). Catalysed by purine-nucleoside phosphorylase: xapA; purine-nucleoside phosphorylase: deoD.
- IMP <=> Hypoxanthine. IMP + Diphosphate <=> Hypoxanthine + 5-Phospho-alpha-D-ribose 1-diphosphate (R01132, EC 2.4.2.8). Catalysed by hypoxanthine phosphoribosyltransferase: hpt.
- Dimethylallyl diphosphate <=> tRNA containing 6-isopentenyladenosine. Dimethylallyl diphosphate + tRNA adenine <=> Diphosphate + tRNA containing 6-isopentenyladenosine (R01122, EC 2.5.1.75). Catalysed by tRNA dimethylallyltransferase: miaA (FM037_03665).
- 3-Methyl-2-oxobutanoic acid <=> L-Valine. L-Valine + Pyruvate <=> 3-Methyl-2-oxobutanoic acid + L-Alanine (R01215, EC 2.6.1.66). Catalysed by valine--pyruvate aminotransferase: FM037_18800; alanine-synthesizing transaminase: FM037_13070.
